AA7 (Toepfer-Lab/C7-maize-syncom): Propanoate metabolism
Organism: an organism or community that the file does not name
4 reactions and 4 genes.
The model file names no subsystems; reactions are grouped by the subsystem or pathway that their identifiers have in BiGG, VMH, KEGG or MetaCyc, so a group may be only a fragment of its pathway.

1. Acetoacetyl-CoA:acetate CoA-transferase, EC 6.2.1.16
   Acetoacetate + ATP + CoA -> Acetoacetyl-CoA + AMP + Diphosphate  (cytosol)
   Genes: WP_079228258.1
   Rhea 16117, 16118; KEGG R01357; MetaNetX MNXR95136

2. Acetyl-CoA synthase (propionate), EC 6.2.1.17
   ATP + CoA + Propionate (n-C3:0) -> AMP + Propanoyl-CoA + Diphosphate  (cytosol)
   Genes: WP_079230497.1
   MetaNetX MNXR95222

3. Propionyl-CoA carboxylase, EC 6.4.1.3
   ATP + Bicarbonate + Propanoyl-CoA -> ADP + H+ + (S)-Methylmalonyl-CoA + Phosphate  (cytosol)
   Genes: WP_008089196.1
   Rhea 23720, 23721; KEGG R01859; MetaNetX MNXR103100

4. (S)-Methylmalonate semialdehyde:NAD+ oxidoreductase (CoA-propanoylating), EC 1.2.1.27
   CoA + (S)-Methylmalonate semialdehyde + NAD+ -> CO2 + NADH + Propanoyl-CoA  (cytosol)
   Genes: WP_060485581.1
   Rhea 31047, 31048; KEGG R00935; MetaNetX MNXR101666

Genes: WP_079228258.1, WP_079230497.1, WP_060485581.1, WP_008089196.1